Pathway: Peroxisome - Edwardsiella sp. EA181011
KEGG pathway edw04146
Organism: Edwardsiella sp. EA181011 (Prokaryotes > Bacteria > Enterobacteria > Edwardsiella)
The steps and any description are KEGG's general ones. This genome's genes are matched to them by orthology.
Only part of this genome's gene assignments is listed here.
Class: Cellular Processes > Transport and catabolism

Genes
  QY76_09975: isocitrate dehydrogenase [K00031; EC 1.1.1.42]
  QY76_10360: hydroxymethylglutaryl-CoA lyase [K01640; EC 4.1.3.4]
  QY76_12625: long-chain fatty acid--CoA ligase [K01897; EC 6.2.1.3]
  QY76_17165: long-chain fatty acid--CoA ligase [K01897; EC 6.2.1.3]
  nudC (QY76_01920): NADH pyrophosphatase [K03426; EC 3.6.1.22]
  QY76_13115: catalase [K03781; EC 1.11.1.6]
  QY76_11705: superoxide dismutase [K04564; EC 1.15.1.1]
  QY76_01625: superoxide dismutase [K04565; EC 1.15.1.1]
